Gut microbiome atlas model msp_0053: Chloroalkane and chloroalkene degradation
Organism: [Eubacterium] siraeum (metagenomic species pangenome msp_0053)
5 reactions.
The model file names no subsystems; reactions are grouped by the subsystem or pathway that their identifiers have in BiGG, VMH, KEGG or MetaCyc, so a group may be only a fragment of its pathway.

reaction | equation | compartment | EC | gene rule | PMID
rxn03596: 1,2-Dichloroethane halidohydrolase | H2O + Dutch liquid ⇌ H+ + Cl- + 2-Chloroethanol | cytosol | 3.8.1.5 | - | -
rxn03668: trans-1,3-Dichloropropene chlorohydrolase | H2O + trans-1,3-Dichloropropene ⇌ H+ + Cl- + trans-3-Chloro-2-propene-1-ol | cytosol | 3.8.1.5 | - | -
rxn03669: cis-1,3-Dichloropropene chlorohydrolase | H2O + cis-1,3-Dichloropropene ⇌ H+ + Cl- + cis-3-Chloro-2-propene-1-ol | cytosol | 3.8.1.5 | - | -
rxn14089: cis-3-Chloro-2-propene-1-ol:NAD+ oxidoreductase | NAD + cis-3-Chloro-2-propene-1-ol ⇌ NADH + H+ + cis-3-Chloroallyl aldehyde | cytosol | 1.1.1.1 | - | -
rxn14054: trans-3-Chloro-2-propene-1-ol:NAD+ oxidoreductase | NAD + trans-3-Chloro-2-propene-1-ol ⇌ NADH + H+ + 3-Chloroallyl aldehyde | cytosol | 1.1.1.1 | - | -